# Sulfur cycle - Paraburkholderia fungorum
KEGG pathway bfn01320
Organism: Paraburkholderia fungorum (Prokaryotes > Bacteria > Betaproteobacteria > Paraburkholderia)
The steps and any description are KEGG's general ones. This genome's genes are matched to them by orthology.
Class: Pathway map

[Assimilatory sulfate reduction, sulfate => H2S (module M00176, complete in this genome)]
(1) Sulfate => Adenylyl sulfate. ATP + Sulfate <=> Diphosphate + Adenylyl sulfate (R00529, EC 2.7.7.4). Catalysed by sulfate adenylyltransferase subunit 1: cysN (OI25_752); sulfate adenylyltransferase subunit 2: OI25_753.
(2) Adenylyl sulfate => 3'-Phosphoadenylyl sulfate. ATP + Adenylyl sulfate <=> ADP + 3'-Phosphoadenylyl sulfate (R00509, EC 2.7.1.25). Catalysed by adenylylsulfate kinase: cysC (OI25_3777), cysC (OI25_850).
(3) 3'-Phosphoadenylyl sulfate => Sulfite. Thioredoxin + 3'-Phosphoadenylyl sulfate <=> Thioredoxin disulfide + Sulfite + Adenosine 3',5'-bisphosphate (R02021, EC 1.8.4.8). Catalysed by phosphoadenosine phosphosulfate reductase: OI25_754.
(4) Sulfite => Hydrogen sulfide. Hydrogen sulfide + 3 NADP+ + 3 H2O <=> Sulfite + 3 NADPH + 3 H+ (R00858, EC 1.8.1.2). Catalysed by sulfite reductase (NADPH) flavoprotein alpha-component: OI25_3587; sulfite reductase (NADPH) hemoprotein beta-component: OI25_756.

[Further reactions]
Thiosulfate => Tetrathionate. 2 Thiosulfate + 2 Ferricytochrome c <=> Tetrathionate + 2 Ferrocytochrome c (R00029, EC 1.8.2.2). Catalysed by thiosulfate dehydrogenase: OI25_7871, OI25_7892, OI25_7931.
Thiosulfate => Sulfate. Thiosulfate + 5 H2O + 8 Ferricytochrome c <=> 2 Sulfate + 8 Ferrocytochrome c + 10 H+ (R10151). Catalysed by sulfane dehydrogenase subunit SoxC: OI25_52; S-disulfanyl-L-cysteine oxidoreductase SoxD: OI25_51.

[Modules complete in this genome]
Assimilatory sulfate reduction, sulfate => H2S (M00176)
